Lactobacillus casei LC2W (Tjmoutinho/Lactobacillus): Reactions with no subsystem (part 2 of 2)
Organism: Lacticaseibacillus casei LC2W
297 reactions and 220 genes.

- H2O + GM2 <=> Neu5Ac + GA2 in the cytosol. rxn06752 (EC 3.2.1.18), encoded by 999378_._3_._peg_._509 or 999378_._3_._peg_._760.
- Neu5Ac + LacCer <=> H2O + GM3 in the cytosol. rxn06394 (EC 3.2.1.18), encoded by 999378_._3_._peg_._509 or 999378_._3_._peg_._760.
- H2O + GT1b <=> Neu5Ac + GD1b in the cytosol. rxn03467 (EC 3.2.1.18), encoded by 999378_._3_._peg_._509 or 999378_._3_._peg_._760.
- Neu5Ac + GM1 <=> H2O + GD1a in the cytosol. rxn06760 (EC 3.2.1.18), encoded by 999378_._3_._peg_._509 or 999378_._3_._peg_._760.
- CMP-N-acetylneuraminate + GD1a <=> CMP + H+ + GT1b in the cytosol. rxn03185 (EC 2.4.99.8), encoded by 999378_._3_._peg_._1778.
- CMP-N-acetylneuraminate + GM1 <=> CMP + H+ + GD1b in the cytosol. rxn06759 (EC 2.4.99.8), encoded by 999378_._3_._peg_._1778.
- ATP + Nucleoside phosphate <=> ADP + NDP in the cytosol. ATP:nucleoside-phosphate phosphotransferase (EC 2.7.4.4), encoded by 999378_._3_._peg_._1769.
- 24 ATP + 24 D-Alanine + Myristoyllipoteichoic acid (n=24), linked, unsubstituted => 24 PPi + 24 AMP + 50 H+ + Myristoyllipoteichoic acid (n=24), linked, D-alanine substituted in the cytosol. myristoyl-lipoteichoic acid synthesis (n=24), unlinked, D-alanine substituted, encoded by 999378_._3_._peg_._858.
- ATP + 1,2-Diacyl-sn-glycerol ditetradec-7-enoyl <=> ADP + 1,2-ditetradec-7-enoyl-sn-glycerol 3-phosphate in the cytosol. diacylglycerol kinase (n-C14:1) (EC 2.7.1.107), encoded by 999378_._3_._peg_._1655.
- CTP + 1,2-ditetradec-7-enoyl-sn-glycerol 3-phosphate <=> PPi + H+ + CDP-1,2-ditetradec-7-enoylglycerol in the cytosol. CDP-diacylglycerol synthetase (n-C14:1) (EC 2.7.7.41), encoded by 999378_._3_._peg_._1719.
- H2S2O3 + O-Acetyl-L-serine + trdrd => Acetate + H+ + Sulfite + L-Cysteine + trdox in the cytosol. O3-acetyl-L-serine:thiosulfate 2-amino-2-carboxyethyltransferase (reducing, L-cysteine-forming) (EC 2.5.1.47, 2.5.1.49), encoded by 999378_._3_._peg_._542.
- Citrate <=> Acetate + Oxaloacetate in the cytosol. citrate oxaloacetate-lyase (forming acetate from the pro-S carboxymethyl group of citrate) (EC 4.1.3.6), encoded by 999378_._3_._peg_._1994 or 999378_._3_._peg_._1993 or 999378_._3_._peg_._1995.
- NAD + (R)-Mandelate <=> NADH + H+ + Benzoylformate in the cytosol. rxn02687 (EC 1.1.1.379, 1.2.1.-), encoded by 999378_._3_._peg_._100.
- Malonyl-acyl-carrierprotein- + 4-methyl-pentanoyl-ACP => CO2 + ACP + 6-methyl-3-oxo-heptanoyl-ACP in the cytosol. 4-methyl-pentanoyl-ACP:malonyl-[acyl-carrier-protein] C-acyltransferase (decarboxylating) (EC 2.3.1.0), encoded by 999378_._3_._peg_._2215 and 999378_._3_._peg_._2220.
- ATP + Volemulose <=> ADP + Sedoheptulose 1-phosphate in the cytosol. ATP:sedoheptulose 1-phosphotransferase (EC 2.7.1.3), encoded by 999378_._3_._peg_._2071.
- NADH + 2 H+ + Riboflavin <=> NAD + Reduced riboflavin in the cytosol. reduced-riboflavin:NAD+ oxidoreductase (EC 1.5.1.30, 1.5.1.41), encoded by 999378_._3_._peg_._1781.
- H+ + ALCTT => CO2 + ACTN in the cytosol. 2-Acetolactate carboxy-lyase (EC 4.1.1.5), encoded by 999378_._3_._peg_._1975.
- NAD + TTP <=> NADP + H+ + dTDP in the cytosol. NAD kinase (dTTP) (EC 2.7.1.23), encoded by 999378_._3_._peg_._980.
- H2O + gly-pro-L => Glycine + L-Proline in the cytosol. methionyl aminopeptidase, encoded by 999378_._3_._peg_._1218 or (999378_._3_._peg_._1786 or 999378_._3_._peg_._298).
- ATP + CoA + fa4 => PPi + AMP + fa4coa in the cytosol. FACOAL150(anteiso) (EC 6.2.1.3), encoded by 999378_._3_._peg_._2548.
- L-Lactate + Ubiquinone-8 => Pyruvate + Ubiquinol-8 in the cytosol. lactate oxidation (EC 1.1.2.3), encoded by 999378_._3_._peg_._1453 or 999378_._3_._peg_._2630 or 999378_._3_._peg_._2689 or 999378_._3_._peg_._684.
- TPP + ALCTT <=> Pyruvate + 2-Hydroxyethyl-ThPP in the cytosol. 2-Acetolactate pyruvate-lyase (carboxylating) (EC 2.2.1.6), encoded by 999378_._3_._peg_._1977.
- Malonyl-acyl-carrierprotein- + 6-methyl-heptanoyl-ACP => CO2 + ACP + 8-methyl-3-oxo-nonanoyl-ACP in the cytosol. 6-methyl-heptanoyl-ACP:malonyl-[acyl-carrier-protein] C-acyltransferase (decarboxylating) (EC 2.3.1.0), encoded by 999378_._3_._peg_._2215 and 999378_._3_._peg_._2220.
- ATP + 1,2-Diisopentadecanoyl-sn-glycerol <=> ADP + 1,2-diisopentadecanoyl-sn-glycerol 3-phosphate in the cytosol. isopentadecanoyl-Diacylglycerol kinase (EC 2.7.1.107), encoded by 999378_._3_._peg_._1655.
- CTP + 1,2-diisopentadecanoyl-sn-glycerol 3-phosphate <=> PPi + H+ + CDP-1,2-diisopentadecanoylglycerol in the cytosol. isopentadecanoyl-phosphatidate cytidylyltransferase (EC 2.7.7.41), encoded by 999378_._3_._peg_._1719.
- H2O + H+ + Biuret <=> CO2 + NH3 + Urea in the cytosol. Biuret amidohydrolase (EC 3.5.1.84), encoded by 999378_._3_._peg_._1447.
- D-Ribose <=> D-Ribulose in the cytosol. D-ribose aldose-ketose-isomerase (EC 5.3.1.20), encoded by 999378_._3_._peg_._74.
- ATP + 1,2-Diacyl-sn-glycerol dioctadec-11-enoyl <=> ADP + 1,2-dioctadec-11-enoyl-sn-glycerol 3-phosphate in the cytosol. diacylglycerol kinase (n-C18:1) (EC 2.7.1.107), encoded by 999378_._3_._peg_._1655.
- CTP + 1,2-dioctadec-11-enoyl-sn-glycerol 3-phosphate <=> PPi + H+ + CDP-1,2-dioctadec-11-enoylglycerol in the cytosol. CDP-diacylglycerol synthetase (n-C18:1) (EC 2.7.7.41), encoded by 999378_._3_._peg_._1719.
- ATP + 1,2-Diacyl-sn-glycerol dihexadecanoyl <=> ADP + 1,2-dihexadecanoyl-sn-glycerol 3-phosphate in the cytosol. diacylglycerol kinase (n-C16:0) (EC 2.7.1.107), encoded by 999378_._3_._peg_._1655.
- CTP + 1,2-dihexadecanoyl-sn-glycerol 3-phosphate <=> PPi + H+ + CDP-1,2-dihexadecanoylglycerol in the cytosol. CDP-diacylglycerol synthetase (n-C16:0) (EC 2.7.7.41), encoded by 999378_._3_._peg_._1719.
- 24 ATP + 24 D-Alanine + Isopentadecanoyllipoteichoic acid (n=24), linked, unsubstituted => 24 PPi + 24 AMP + 48 H+ + Isopentadecanoyllipoteichoic acid (n=24), linked, D-alanine substituted in the cytosol. isopentadecanoyl-lipoteichoic acid synthesis (n=24), unlinked, D-alanine substituted, encoded by 999378_._3_._peg_._858.
- ATP + NH3 + Undecaprenyl-diphospho-N-acetylmuramoyl-(N-acetylglucosamine)-L-alanyl-D-glutamyl-L-lysyl-D-alanyl-D-alanine => ADP + Phosphate + H+ + Undecaprenyl-diphospho-N-acetylmuramoyl-(N-acetylglucosamine)-L-alanyl-D-glutaminyl-L-lysyl-D-alanyl-D-alanine in the cytosol. Undecaprenyl-diphospho-N-acetylmuramoyl-(N-acetylglucosamine)- (EC 6.3.1.2), encoded by 999378_._3_._peg_._1794.
- H+ + dATP + GMP <=> GDP + dADP in the cytosol. guanylate kinase (GMP:dATP), encoded by 999378_._3_._peg_._1769.
- NAD + 5beta-Cholestane-3alpha,7alpha,26-triol <=> NADH + H+ + 3alpha,7alpha-Dihydroxy-5beta-cholestan-26-al in the cytosol. rxn03282 (EC 1.1.1.1), encoded by 999378_._3_._peg_._2328 or 999378_._3_._peg_._836.
- H2O + Brachiose => 2 D-Glucose in the cytosol. Isomaltose 6-alpha-D-glucanohydrolase (EC 3.2.1.10), encoded by 999378_._3_._peg_._1104 or 999378_._3_._peg_._2768.
- => RNA transcription in the cytosol. RNA transcription, encoded by 999378_._3_._peg_._1646 and 999378_._3_._peg_._1714 and 999378_._3_._peg_._1747 and 999378_._3_._peg_._2573 and 999378_._3_._peg_._2607 and 999378_._3_._peg_._2608 and 999378_._3_._peg_._2941 and 999378_._3_._peg_._2942 and 999378_._3_._peg_._3057.
- H2O + N-Methylhexanamide <=> Methanamine + Hexanoate in the cytosol. N-Methylhexanamide amidohydrolase (EC 3.5.1.39), encoded by 999378_._3_._peg_._1000.
- ATP + Protein tyrosine <=> ADP + Protein tyrosine phosphate in the cytosol. ATP:[protein]-L-tyrosine O-phosphotransferase (receptor-type) (EC 2.7.10.1, 2.7.10.2, 2.7.12.1), encoded by 999378_._3_._peg_._1560.
- alpha-D-Hexose 1-phosphate <=> alpha-D-Hexose 6-phosphate in the cytosol. alpha-D-Hexose 1-phosphate 1,6-phosphomutase (EC 5.4.2.2), encoded by 999378_._3_._peg_._1107.
- Acetyl-CoA + Maltose => CoA + Acetyl-maltose in the cytosol. Acetyl-CoA:maltose O-acetyltransferase (EC 2.3.1.79), encoded by 999378_._3_._peg_._2502.
- 24 ATP + 24 D-Alanine + Isotetradecanoyllipoteichoic acid (n=24), linked, unsubstituted => 24 PPi + 24 AMP + 48 H+ + Isotetradecanoyllipoteichoic acid (n=24), linked, D-alanine substituted in the cytosol. isotetradecanoyl-lipoteichoic acid synthesis (n=24), unlinked, D-alanine substituted, encoded by 999378_._3_._peg_._858.
- H2O + Ala-Leu => L-Alanine + L-Leucine in the cytosol. aminopeptidase (EC 3.4.13.18), encoded by 999378_._3_._peg_._1218 or (999378_._3_._peg_._1786 or 999378_._3_._peg_._298).
- NAD + Secondary alcohol <=> NADH + H+ + Ketone in the cytosol. Secondary_alcohol:NAD+ oxidoreductase (EC 1.1.1.1), encoded by 999378_._3_._peg_._2328 or 999378_._3_._peg_._836.
- 24 UDP-glucose + Myristoyllipoteichoic acid (n=24), linked, unsubstituted <=> 24 UDP + Myristoyllipoteichoic acid (n=24), linked, glucose substituted in the cytosol. myristoyl-lipoteichoic acid synthesis (n=24), linked, glucose substituted (EC 2.4.1.52), encoded by 999378_._3_._peg_._968 or 999378_._3_._peg_._969.
- ATP + CoA + fa12 => PPi + AMP + fa12coa in the cytosol. FACOAL170(anteiso) (EC 6.2.1.3), encoded by 999378_._3_._peg_._2548.
- => Protein biosynthesis in the cytosol. Protein biosynthesis, encoded by (999378_._3_._peg_._2524 or 999378_._3_._peg_._987) and 999378_._3_._peg_._10 and 999378_._3_._peg_._108 and 999378_._3_._peg_._1186 and 999378_._3_._peg_._1187 and 999378_._3_._peg_._1188 and 999378_._3_._peg_._12 and 999378_._3_._peg_._1383 and 999378_._3_._peg_._1391 and 999378_._3_._peg_._1423 and 999378_._3_._peg_._1466 and 999378_._3_._peg_._1468 and 999378_._3_._peg_._1493 and 999378_._3_._peg_._1628 and 999378_._3_._peg_._1648 and 999378_._3_._peg_._1649 and 999378_._3_._peg_._1660 and 999378_._3_._peg_._1665 and 999378_._3_._peg_._1666 and 999378_._3_._peg_._1725 and 999378_._3_._peg_._1737 and 999378_._3_._peg_._1741 and 999378_._3_._peg_._1758 and 999378_._3_._peg_._1765 and 999378_._3_._peg_._1787 and 999378_._3_._peg_._1789 and 999378_._3_._peg_._1814 and 999378_._3_._peg_._1815 and 999378_._3_._peg_._1839 and 999378_._3_._peg_._1840 and 999378_._3_._peg_._1845 and 999378_._3_._peg_._1871 and 999378_._3_._peg_._1970 and 999378_._3_._peg_._1983 and 999378_._3_._peg_._2114 and 999378_._3_._peg_._2382 and 999378_._3_._peg_._2388 and 999378_._3_._peg_._2415 and 999378_._3_._peg_._2419 and 999378_._3_._peg_._2559 and 999378_._3_._peg_._2560 and 999378_._3_._peg_._2572 and 999378_._3_._peg_._2574 and 999378_._3_._peg_._2575 and 999378_._3_._peg_._2579 and 999378_._3_._peg_._2580 and 999378_._3_._peg_._2581 and 999378_._3_._peg_._2582 and 999378_._3_._peg_._2583 and 999378_._3_._peg_._2584 and 999378_._3_._peg_._2585 and 999378_._3_._peg_._2586 and 999378_._3_._peg_._2587 and 999378_._3_._peg_._2588 and 999378_._3_._peg_._2589 and 999378_._3_._peg_._2590 and 999378_._3_._peg_._2591 and 999378_._3_._peg_._2592 and 999378_._3_._peg_._2593 and 999378_._3_._peg_._2594 and 999378_._3_._peg_._2595 and 999378_._3_._peg_._2596 and 999378_._3_._peg_._2597 and 999378_._3_._peg_._2598 and 999378_._3_._peg_._2603 and 999378_._3_._peg_._2604 and 999378_._3_._peg_._2613 and 999378_._3_._peg_._2623 and 999378_._3_._peg_._2651 and 999378_._3_._peg_._2685 and 999378_._3_._peg_._2708 and 999378_._3_._peg_._3058 and 999378_._3_._peg_._844 and 999378_._3_._peg_._914.
- NAD + D-mannitol-1-phosphate <=> NADH + H+ + D-fructose-6-phosphate in the cytosol. D-Mannitol-1-phosphate:NAD+ 5-oxidoreductase (EC 1.1.1.17), encoded by (999378_._3_._peg_._3030 or 999378_._3_._peg_._447) or (999378_._3_._peg_._3030 or 999378_._3_._peg_._447).
- ITP + D-fructose-6-phosphate <=> H+ + IDP + D-fructose-1,6-bisphosphate in the cytosol. ITP:D-fructose-6-phosphate 1-phosphotransferase (EC 2.7.1.11), encoded by 999378_._3_._peg_._1336.
- UTP + D-fructose-6-phosphate <=> UDP + H+ + D-fructose-1,6-bisphosphate in the cytosol. UTP:D-fructose-6-phosphate 1-phosphotransferase (EC 2.7.1.11), encoded by 999378_._3_._peg_._1336.
- ADP + D-fructose-6-phosphate <=> AMP + 2 H+ + D-fructose-1,6-bisphosphate in the cytosol. ADP:D-fructose-6-phosphate 1-phosphotransferase (EC 2.7.1.146), encoded by 999378_._3_._peg_._326.
- CTP + D-fructose-6-phosphate <=> H+ + CDP + D-fructose-1,6-bisphosphate in the cytosol. CTP:D-fructose-6-phosphate 1-phosphotransferase (EC 2.7.1.11), encoded by 999378_._3_._peg_._1336.
- D-mannose-6-phosphate <=> D-fructose-6-phosphate in the cytosol. D-mannose-6-phosphate aldose-ketose-isomerase (EC 5.3.1.8), encoded by 999378_._3_._peg_._285 or 999378_._3_._peg_._622.
- D-glucose-6-phosphate <=> D-fructose-6-phosphate in the cytosol. D-glucose-6-phosphate aldose-ketose-isomerase (EC 5.3.1.9), encoded by 999378_._3_._peg_._1258.
- Malonyl-acyl-carrierprotein- + 12-methyl-tridecanoyl-ACP => CO2 + ACP + 14-methyl-3-oxo-pentadecanoyl-ACP in the cytosol. 12-methyl-tridecanoyl-ACP:malonyl-[acyl-carrier-protein] C-acyltransferase (decarboxylating) (EC 2.3.1.0), encoded by 999378_._3_._peg_._2215 and 999378_._3_._peg_._2220.
- ATP + 1,2-Diisohexadecanoyl-sn-glycerol <=> ADP + 1,2-diisohexadecanoyl-sn-glycerol 3-phosphate in the cytosol. isohexadecanoyl-Diacylglycerol kinase (EC 2.7.1.107), encoded by 999378_._3_._peg_._1655.
- CTP + 1,2-diisohexadecanoyl-sn-glycerol 3-phosphate <=> PPi + H+ + CDP-1,2-diisohexadecanoylglycerol in the cytosol. isohexadecanoyl-phosphatidate cytidylyltransferase (EC 2.7.7.41), encoded by 999378_._3_._peg_._1719.
- 24 ATP + 24 D-Alanine + Palmitoyllipoteichoic acid (n=24), linked, unsubstituted => 24 PPi + 24 AMP + 48 H+ + Palmitoyllipoteichoic acid (n=24), linked, D-alanine substituted in the cytosol. palmitoyl-lipoteichoic acid synthesis (n=24), unlinked, D-alanine substituted, encoded by 999378_._3_._peg_._858.
- 24 ATP + 24 D-Alanine + Isohexadecanoyllipoteichoic acid (n=24), linked, unsubstituted => 24 PPi + 24 AMP + 48 H+ + Isohexadecanoyllipoteichoic acid (n=24), linked, D-alanine substituted in the cytosol. isohexadecanoyl-lipoteichoic acid synthesis (n=24), unlinked, D-alanine substituted, encoded by 999378_._3_._peg_._858.
- ATP + CoA + hexadecenoate => PPi + AMP + Hexadecenoyl-CoA in the cytosol. fatty-acid--CoA ligase (hexadecenoate), peroxisomal, encoded by 999378_._3_._peg_._2548.
- 5 H2O + Dextrin => 6 D-Glucose in the cytosol. Maltodextrin glucosidase (dextrin), encoded by 999378_._3_._peg_._1104 or 999378_._3_._peg_._2768.
- 24 UDP-glucose + Anteisopentadecanoyllipoteichoic acid (n=24), linked, unsubstituted <=> 24 UDP + Anteisopentadecanoyllipoteichoic acid (n=24), linked, glucose substituted in the cytosol. anteisopentadecanoyl-lipoteichoic acid synthesis (n=24), linked, glucose substituted (EC 2.4.1.52), encoded by 999378_._3_._peg_._968 or 999378_._3_._peg_._969.
- UDP-glucosamine <=> UDP-galactosamine in the cytosol. UDPglucosamine 4-epimerase (EC 5.1.3.16), encoded by 999378_._3_._peg_._2100 or 999378_._3_._peg_._725.
- H2O + Arbutin-6P <=> D-glucose-6-phosphate + Quinol in the cytosol. Arbutin 6-phosphate glucohydrolase (EC 3.2.1.86), encoded by 999378_._3_._peg_._1234 or 999378_._3_._peg_._1920 or 999378_._3_._peg_._2291 or 999378_._3_._peg_._2754 or 999378_._3_._peg_._509.
- H2O + Salicin-6P => D-glucose-6-phosphate + Saligenin in the cytosol. 6-phospho-beta-glucosidase, encoded by 999378_._3_._peg_._1234 or 999378_._3_._peg_._1920 or 999378_._3_._peg_._2291 or 999378_._3_._peg_._2754 or 999378_._3_._peg_._509.
- 45 UDPglucuronate + 45 UDP-N-acetyl-D-galactosamine <=> 45 UDP + 45 UMP + teichuronic acid (GlcA + GalNac, 45 repeating unit) in the cytosol. teichuronic acid (n=45), unlinked, GalNAc-GlcA repeated, encoded by 999378_._3_._peg_._233.
- ATP + Phycite <=> ADP + D-Erythritol 4-phosphate in the cytosol. ATP:erythritol 4-phosphotransferase (EC 2.7.1.27), encoded by 999378_._3_._peg_._2745 or 999378_._3_._peg_._718.
- hexadecanoyl-acp + Malonyl-acyl-carrierprotein- => CO2 + ACP + 3-Oxooctodecanoyl-ACP in the cytosol. 3-Oxooctodecanoyl-ACP:malonyl-[acyl-carrier-protein] C-acyltransferase (decarboxylating) (EC 2.3.1.0), encoded by 999378_._3_._peg_._2215 and 999378_._3_._peg_._2220.
- H2O + 5-Hydroxyisourate => CO2 + H+ + (R)-Allantoin in the cytosol. rxn04132, no gene assigned.
- L-Lactate + Menaquinone 8 => Pyruvate + Menaquinol 8 in the cytosol. L-Lactate dehydrogenase (menaquinone) (EC 1.1.2.3), encoded by 999378_._3_._peg_._1453 or 999378_._3_._peg_._2630 or 999378_._3_._peg_._2689 or 999378_._3_._peg_._684.
- ATP + Viomycin <=> ADP + H+ + O-Phosphoviomycin in the cytosol. ATP:viomycin O-phosphotransferase (EC 2.7.1.103), encoded by 999378_._3_._peg_._1655.
- ATP + 1,2-Dianteisopentadecanoyl-sn-glycerol <=> ADP + 1,2-dianteisopentadecanoyl-sn-glycerol 3-phosphate in the cytosol. anteisopentadecanoyl-Diacylglycerol kinase (EC 2.7.1.107), encoded by 999378_._3_._peg_._1655.
- CTP + 1,2-dianteisopentadecanoyl-sn-glycerol 3-phosphate <=> PPi + H+ + CDP-1,2-dianteisopentadecanoylglycerol in the cytosol. anteisopentadecanoyl-phosphatidate cytidylyltransferase (EC 2.7.7.41), encoded by 999378_._3_._peg_._1719.
- 24 ATP + 24 D-Alanine + Anteisopentadecanoyllipoteichoic acid (n=24), linked, unsubstituted => 24 PPi + 24 AMP + 47 H+ + Anteisopentadecanoyllipoteichoic acid (n=24), linked, D-alanine substituted in the cytosol. anteisopentadecanoyl-lipoteichoic acid synthesis (n=24), unlinked, D-alanine substituted, encoded by 999378_._3_._peg_._858.
- H2O + Se-Adenosylselenohomocysteine <=> Adenosine + Selenohomocysteine in the cytosol. Se-Adenosylselenohomocysteine hydrolase (EC 3.3.1.1), encoded by 999378_._3_._peg_._2885.
- L-Serine + Selenohomocysteine <=> H2O + Selenocystathionine in the cytosol. L-Serine hydro-lyase (adding homocysteine) (EC 4.2.1.22), encoded by 999378_._3_._peg_._3070.
- ATP + Protein histidine <=> ADP + H+ + Protein N-pros-phosphohistidine in the cytosol. ATP:protein-L-histidine N(pi)-phosphotransferase (EC 2.7.13.1), encoded by 999378_._3_._peg_._158 or 999378_._3_._peg_._2273.
- ATP + CoA + fa1 => PPi + AMP + fa1coa in the cytosol. FACOAL140(ISO) (EC 6.2.1.3), encoded by 999378_._3_._peg_._2548.
- 24 UDP-glucose + Isotetradecanoyllipoteichoic acid (n=24), linked, unsubstituted <=> 24 UDP + Isotetradecanoyllipoteichoic acid (n=24), linked, glucose substituted in the cytosol. isotetradecanoyl-lipoteichoic acid synthesis (n=24), linked, glucose substituted (EC 2.4.1.52), encoded by 999378_._3_._peg_._968 or 999378_._3_._peg_._969.
- CMP-N-acetylneuraminate + GM2 <=> CMP + H+ + GD2 in the cytosol. rxn06750 (EC 2.4.99.8), encoded by 999378_._3_._peg_._1778.
- Isopentenyldiphosphate + pendp => PPi + H+ + all-trans-Hexaprenyl diphosphate in the cytosol. PPTT (EC 2.5.1.-, 2.5.1.33), encoded by (999378_._3_._peg_._2272 or 999378_._3_._peg_._2408) or 999378_._3_._peg_._2407.
- Isopentenyldiphosphate + all-trans-Hexaprenyl diphosphate => PPi + H+ + all-trans-Heptaprenyl diphosphate in the cytosol. trans-hexaprenyltranstransferase (EC 2.5.1.-, 2.5.1.30), encoded by (999378_._3_._peg_._2272 or 999378_._3_._peg_._2408) and 999378_._3_._peg_._2407.
- Isopentenyldiphosphate + all-trans-Heptaprenyl diphosphate => PPi + H+ + Farnesylfarnesylgeraniol in the cytosol. rxn12008 (EC 2.5.1.-), no gene assigned.
- Protein serine <=> [Protein]-D-serine in the cytosol. [Protein]-L-serine epimerase (EC 5.1.1.16), encoded by 999378_._3_._peg_._860.
- ATP + CoA + fa11 => PPi + AMP + fa11coa in the cytosol. FACOAL170(ISO) (EC 6.2.1.3), encoded by 999378_._3_._peg_._2548.
- CMP-N-acetylneuraminate + alpha-N-Acetylneuraminyl-2,3-beta-D-galactosyl-R <=> CMP + H+ + alpha-N-Acetylneuraminyl-2,8-alpha-N-acetylneuraminyl-2,3-beta-D- galactosyl-R in the cytosol. CMP-N-acetylneuraminate:alpha-N-acetylneuraminyl-2,3-beta-D-galactoside alpha-2,8-N-acetylneuraminyltransferase (EC 2.4.99.8), encoded by 999378_._3_._peg_._1778.
- H2O + S-Methyl-3-phospho-1-thio-D-glycerate <=> Phosphate + H+ + S-Methyl-1-thio-D-glycerate in the cytosol. S-Methyl-3-phospho-1-thio-D-glycerate phosphohydrolase (EC 3.1.3.14), encoded by 999378_._3_._peg_._818.
- 24 UDP-glucose + Isohexadecanoyllipoteichoic acid (n=24), linked, unsubstituted <=> 24 UDP + Isohexadecanoyllipoteichoic acid (n=24), linked, glucose substituted in the cytosol. isohexadecanoyl-lipoteichoic acid synthesis (n=24), linked, glucose substituted (EC 2.4.1.52), encoded by 999378_._3_._peg_._968 or 999378_._3_._peg_._969.
- 3-Lysolecithin <=> 2-Lysolecithin in the cytosol. Lysolecithin 2,3-acylmutase (EC 5.4.1.1), encoded by 999378_._3_._peg_._1027 or 999378_._3_._peg_._1145.
- ATP + CoA + fa3 => PPi + AMP + fa3coa in the cytosol. FACOAL150(ISO) (EC 6.2.1.3), encoded by 999378_._3_._peg_._2548.
- NAD + Dihydrolipoamide <=> NADH + H+ + Lipoamide in the cytosol. Dihydrolipoamide:NAD+ oxidoreductase (EC 1.8.1.4), encoded by 999378_._3_._peg_._1588 or 999378_._3_._peg_._1452.
- 2-Oxoglutarate + H+ + Lipoamide <=> CO2 + S-Succinyldihydrolipoamide in the cytosol. 2-oxoglutarate:[dihydrolipoyllysine-residue succinyltransferase]-lipoyllysine 2-oxidoreductase (decarboxylating, acceptor-succinylating) (EC 1.2.4.2), encoded by 999378_._3_._peg_._497.
- ATP + 1,2-Diacyl-sn-glycerol didodecanoyl <=> ADP + 1,2-didodecanoyl-sn-glycerol 3-phosphate in the cytosol. diacylglycerol kinase (n-C12:0) (EC 2.7.1.107), encoded by 999378_._3_._peg_._1655.
- CTP + 1,2-didodecanoyl-sn-glycerol 3-phosphate <=> PPi + H+ + CDP-1,2-didodecanoylglycerol in the cytosol. CDP-diacylglycerol synthetase (n-C12:0) (EC 2.7.7.41), encoded by 999378_._3_._peg_._1719.
- H2O + cellobiose 6-phoshate => D-Glucose + D-glucose-6-phosphate in the cytosol. 6-phospho-beta-D-glucosyl-(1->4)-D-glucose 6-phosphoglucohydrolase (EC 3.2.1.86), encoded by (999378_._3_._peg_._1234 or 999378_._3_._peg_._1920 or 999378_._3_._peg_._2291 or 999378_._3_._peg_._2754 or 999378_._3_._peg_._509) or (999378_._3_._peg_._1234 or 999378_._3_._peg_._1920 or 999378_._3_._peg_._2291 or 999378_._3_._peg_._2754 or 999378_._3_._peg_._509).
- ATP + NH3 + Undecaprenyl-diphospho-N-acetylmuramoyl--N-acetylglucosamine-L-ala-D-glu-meso-2-6-diaminopimeloyl-D-ala-D-ala => ADP + Phosphate + H+ + Undecaprenyl-diphospho-N-acetylmuramoyl-(N-acetylglucosamine)-L-alanyl-D-glutaminyl-meso-2,6-diaminopimeloyl-D-alanyl-D-alanine in the cytosol. Undecaprenyl-diphospho-N-acetylmuramoyl-(N-acetylglucosamine)- (EC 6.3.1.2), encoded by 999378_._3_._peg_._1794.
- H2O + DKDI => H+ + DKH in the cytosol. rxn03931 (EC 3.7.1.-), encoded by 999378_._3_._peg_._220.
- ATP + DKH <=> ADP + H+ + DKHP in the cytosol. ATP:5-dehydro-2-deoxy-D-gluconate 6-phosphotransferase, encoded by 999378_._3_._peg_._218 and 999378_._3_._peg_._219.
- AMP + Triphosphate <=> ADP + PPi in the cytosol. adenylate kinase (Inorganic triphosphate), encoded by 999378_._3_._peg_._2577.
- H2O + 5-Hydroxyisourate => CO2 + H+ + Allantoin in the cytosol. rxn04133, no gene assigned.
- Malonyl-acyl-carrierprotein- + 8-methyl-nonanoyl-ACP => CO2 + ACP + 10-methyl-3-oxo-undecanoyl-ACP in the cytosol. 8-methyl-nonanoyl-ACP:malonyl-[acyl-carrier-protein] C-acyltransferase (decarboxylating) (EC 2.3.1.0), encoded by 999378_._3_._peg_._2215 and 999378_._3_._peg_._2220.
- H2O2 + trdrd => 2 H2O + trdox in the cytosol. hydrogen peroxide reductase (thioredoxin) (EC 1.11.1.-), encoded by Thioredoxin or Thioredoxin.
- ATP + 1,2-Diisotetradecanoyl-sn-glycerol <=> ADP + 1,2-diisotetradecanoyl-sn-glycerol 3-phosphate in the cytosol. isotetradecanoyl-Diacylglycerol kinase (EC 2.7.1.107), encoded by 999378_._3_._peg_._1655.
- CTP + 1,2-diisotetradecanoyl-sn-glycerol 3-phosphate <=> PPi + H+ + CDP-1,2-diisotetradecanoylglycerol in the cytosol. isotetradecanoyl-phosphatidate cytidylyltransferase (EC 2.7.7.41), encoded by 999378_._3_._peg_._1719.
- S-Alkyl-L-cysteine S-oxide <=> Dehydroalanine + Alkyl sulfenate in the cytosol. S-Alkyl-L-cysteine S-oxide alkyl-sulfenate-lyase (EC 4.4.1.4), encoded by 999378_._3_._peg_._971.
- ATP + CoA + octadecenoate => PPi + AMP + Octadecenoyl-CoA in the cytosol. fatty-acid--CoA ligase (octadecenoate), encoded by 999378_._3_._peg_._2548.
- ATP + 1,2-Diacyl-sn-glycerol ditetradecanoyl <=> ADP + 1,2-ditetradecanoyl-sn-glycerol 3-phosphate in the cytosol. diacylglycerol kinase (n-C14:0) (EC 2.7.1.107), encoded by 999378_._3_._peg_._1655.
- CTP + 1,2-ditetradecanoyl-sn-glycerol 3-phosphate <=> PPi + H+ + CDP-1,2-ditetradecanoylglycerol in the cytosol. CDP-diacylglycerol synthetase (n-C14:0) (EC 2.7.7.41), encoded by 999378_._3_._peg_._1719.
- 2-Dehydropantoate <=> Formaldehyde + 3-Methyl-2-oxobutanoate in the cytosol. 2-dehydropantoate formaldehyde-lyase (3-methyl-2-oxobutanoate-forming) (EC 2.1.2.11, 4.1.2.12), encoded by 999378_._3_._peg_._1890.
- NAD + Formaldehyde + Mycothiol <=> NADH + H+ + S-Formylmycothiol in the cytosol. formaldehyde:NAD+ oxidoreductase (mycothiol-formylating) (EC 1.2.1.-, 1.2.1.66), encoded by 999378_._3_._peg_._100.
- Malonyl-acyl-carrierprotein- + 10-methyl-undecanoyl-ACP => CO2 + ACP + 12-methyl-3-oxo-tridecanoyl-ACP in the cytosol. 10-methyl-undecanoyl-ACP:malonyl-[acyl-carrier-protein] C-acyltransferase (decarboxylating) (EC 2.3.1.0), encoded by 999378_._3_._peg_._2215 and 999378_._3_._peg_._2220.
- ATP + 1,2-Diacyl-sn-glycerol dihexadec-9-enoyl <=> ADP + 1,2-dihexadec-9-enoyl-sn-glycerol 3-phosphate in the cytosol. diacylglycerol kinase (n-C16:1) (EC 2.7.1.107), encoded by 999378_._3_._peg_._1655.
- CTP + 1,2-dihexadec-9-enoyl-sn-glycerol 3-phosphate <=> PPi + H+ + CDP-1,2-dihexadec-9-enoylglycerol in the cytosol. CDP-diacylglycerol synthetase (n-C16:1) (EC 2.7.7.41), encoded by 999378_._3_._peg_._1719.
- H+ + ocdca + Glycerophosphoglycerol => H2O + 1-Acyl-sn-glycero-3-phosphoglycerol octadecanoyl in the cytosol. Lysophospholipase L1 (2-acylglycerophosphoglycerol, n-C18:0) (periplasm) (EC 3.1.1.5), no gene assigned.
- H+ + ocdca + 1-Acyl-sn-glycero-3-phosphoglycerol octadecanoyl => H2O + Phosphatidylglycerol dioctadecanoyl in the cytosol. Phospholipase A2 (phosphatidylglycerol, n-C18:0) (periplasm) (EC 3.1.1.4), no gene assigned.
- 2 Phosphatidylglycerol dioctadecanoyl => Glycerol + Stearoylcardiolipin (B. subtilis) in the cytosol. stearoyl-cardiolipin synthase, no gene assigned.
- 45 CDPglycerol + N-Acetyl-beta-D-mannosaminyl-1,4-N-acetyl-D- glucosaminyldiphosphoundecaprenol => 45 CMP + 45 H+ + Prenol-45n teichoic acid in the cytosol. CDP-glycerol:poly(glycerophosphate) glycerophosphotransferase (EC 2.7.8.12), no gene assigned.
- 45 UDP-glucose + Prenol-45n teichoic acid <=> 45 UDP + Prenol-45n teichoic acid-glucose substituted in the cytosol. Poly(glycerol-phosphate) alpha-glucosyltransferase (EC 2.4.1.52), encoded by 999378_._3_._peg_._968 or 999378_._3_._peg_._969.
- 45 ATP + 45 D-Alanine + Prenol-45n teichoic acid => 45 PPi + 45 AMP + 90 H+ + Prenol-45n teichoic acid-alanine substituted in the cytosol. D-alanine-poly(phosphoribitol) ligase (EC 6.1.1.13), encoded by 999378_._3_._peg_._855 and 999378_._3_._peg_._856 and 999378_._3_._peg_._858.
- H2O + 30 UDP-glucose + 30 UDP-N-acetyl-D-galactosamine => 30 UDP + 30 H+ + 30 UMP + tcam in the cytosol. TECA4S, no gene assigned.
- O2 + 2-Octaprenyl-6-methoxyphenol => H2O + 2-Octaprenyl-6-methoxy-1,4-benzoquinone in the cytosol. 2-octaprenyl-6-methoxyphenol hydroxylase, no gene assigned.
- UDP-glucose + 1,2-Dianteisoheptadecanoyl-sn-glycerol => UDP + Monoglucosyl-1,2 dianteisoheptadecanoylglycerol in the cytosol. anteisoheptadecanoyl-UDP-glucosyltransferase (monoglucosyl), no gene assigned.
- UDP-glucose + Monoglucosyl-1,2 dianteisoheptadecanoylglycerol => UDP + Diglucosyl-1,2 dianteisoheptadecanoylglycerol in the cytosol. anteisoheptadecanoyl-UDP-glucosyltransferase (diglucosyl), no gene assigned.
- 24 CDPglycerol + Diglucosyl-1,2 dianteisoheptadecanoylglycerol => 24 CMP + 24 H+ + Anteisoheptadecanoyllipoteichoic acid (n=24), linked, unsubstituted in the cytosol. anteisoheptadecanoyl-lipoteichoic acid synthesis (n=24), linked, unsubstituted (EC 2.7.8.12), no gene assigned.
- 24 UDP-glucose + Anteisoheptadecanoyllipoteichoic acid (n=24), linked, unsubstituted <=> 24 UDP + Anteisoheptadecanoyllipoteichoic acid (n=24), linked, glucose substituted in the cytosol. anteisoheptadecanoyl-lipoteichoic acid synthesis (n=24), linked, glucose substituted (EC 2.4.1.52), encoded by 999378_._3_._peg_._968 or 999378_._3_._peg_._969.
- 24 ATP + 24 D-Alanine + Anteisoheptadecanoyllipoteichoic acid (n=24), linked, unsubstituted => 24 PPi + 24 AMP + 48 H+ + Anteisoheptadecanoyllipoteichoic acid (n=24), linked, D-alanine substituted in the cytosol. anteisoheptadecanoyl-lipoteichoic acid synthesis (n=24), unlinked, D-alanine substituted, encoded by 999378_._3_._peg_._858.
- 24 UDP-N-acetylglucosamine + Anteisoheptadecanoyllipoteichoic acid (n=24), linked, unsubstituted => 24 UDP + Anteisoheptadecanoyllipoteichoic acid (n=24), linked, N-acetyl-D-glucosamine in the cytosol. anteisoheptadecanoyl-lipoteichoic acid synthesis (n=24), linked, N-acetylglucosamine substituted (EC 2.7.8.-), no gene assigned.
- H2O + Adenosine 3-5-bisphosphate => Phosphate + AMP in the cytosol. Adenosine 3',5'-bisphosphate 3'-phosphohydrolase (EC 3.1.3.7), no gene assigned.
- UDP-glucose + 1,2-Diisoheptadecanoyl-sn-glycerol => UDP + Monoglucosyl-1,2 diisoheptadecanoylglycerol in the cytosol. isoheptadecanoyl-UDP-glucosyltransferase (monoglucosyl), no gene assigned.
- UDP-glucose + Monoglucosyl-1,2 diisoheptadecanoylglycerol => UDP + Diglucosyl-1,2 diisoheptadecanoylglycerol in the cytosol. isoheptadecanoyl-UDP-glucosyltransferase (diglucosyl), no gene assigned.
- 24 CDPglycerol + Diglucosyl-1,2 diisoheptadecanoylglycerol => 24 CMP + 24 H+ + Isoheptadecanoyllipoteichoic acid (n=24), linked, unsubstituted in the cytosol. isoheptadecanoyl-lipoteichoic acid synthesis (n=24), linked, unsubstituted (EC 2.7.8.12), no gene assigned.
- 24 UDP-glucose + Isoheptadecanoyllipoteichoic acid (n=24), linked, unsubstituted <=> 24 UDP + Isoheptadecanoyllipoteichoic acid (n=24), linked, glucose substituted in the cytosol. isoheptadecanoyl-lipoteichoic acid synthesis (n=24), linked, glucose substituted (EC 2.4.1.52), encoded by 999378_._3_._peg_._968 or 999378_._3_._peg_._969.
- 24 ATP + 24 D-Alanine + Isoheptadecanoyllipoteichoic acid (n=24), linked, unsubstituted => 24 PPi + 24 AMP + 48 H+ + Isoheptadecanoyllipoteichoic acid (n=24), linked, D-alanine substituted in the cytosol. isoheptadecanoyl-lipoteichoic acid synthesis (n=24), unlinked, D-alanine substituted, encoded by 999378_._3_._peg_._858.
- 24 UDP-N-acetylglucosamine + Isoheptadecanoyllipoteichoic acid (n=24), linked, unsubstituted => 24 UDP + Isoheptadecanoyllipoteichoic acid (n=24), linked, N-acetyl-D-glucosamine in the cytosol. isoheptadecanoyl-lipoteichoic acid synthesis (n=24), linked, N-acetylglucosamine substituted (EC 2.7.8.-), no gene assigned.
- UDP-glucose + 1,2-Diacyl-sn-glycerol dioctadecanoyl => UDP + Monoglucosyl-1,2 distearoylglycerol in the cytosol. stearoyl-UDP-glucosyltransferase (monoglucosyl), no gene assigned.
- UDP-glucose + Monoglucosyl-1,2 distearoylglycerol => UDP + Diglucosyl-1,2 distearoylglycerol in the cytosol. stearoyl-UDP-glucosyltransferase (diglucosyl), no gene assigned.
- 24 CDPglycerol + Diglucosyl-1,2 distearoylglycerol => 24 CMP + 24 H+ + Stearoyllipoteichoic acid (n=24), linked, unsubstituted in the cytosol. stearoyl-lipoteichoic acid synthesis (n=24), linked, unsubstituted (EC 2.7.8.12), no gene assigned.
- 24 UDP-glucose + Stearoyllipoteichoic acid (n=24), linked, unsubstituted <=> 24 UDP + Stearoyllipoteichoic acid (n=24), linked, glucose substituted in the cytosol. stearoyl-lipoteichoic acid synthesis (n=24), linked, glucose substituted (EC 2.4.1.52), encoded by 999378_._3_._peg_._968 or 999378_._3_._peg_._969.
- 24 ATP + 24 D-Alanine + Stearoyllipoteichoic acid (n=24), linked, unsubstituted => 24 PPi + 24 AMP + 48 H+ + Stearoyllipoteichoic acid (n=24), linked, D-alanine substituted in the cytosol. stearoyl-lipoteichoic acid synthesis (n=24), unlinked, D-alanine substituted, encoded by 999378_._3_._peg_._858.
- 24 UDP-N-acetylglucosamine + Stearoyllipoteichoic acid (n=24), linked, unsubstituted => 24 UDP + Stearoyllipoteichoic acid (n=24), linked, N-acetyl-D-glucosamine in the cytosol. stearoyl-lipoteichoic acid synthesis (n=24), linked, N-acetylglucosamine substituted (EC 2.7.8.-), no gene assigned.
- O2 + 2 2-Octaprenylphenol => 2 2-Octaprenyl-6-hydroxyphenol in the cytosol. 2-octaprenylphenol hydroxylase, no gene assigned.
- L-Serine + Homocysteine <=> H2O + Cystathionine in the cytosol. L-Serine hydro-lyase (adding homocysteine) (EC 4.2.1.22), encoded by 999378_._3_._peg_._3070 or 999378_._3_._peg_._3070.
- H2O + Cystathionine => NH3 + Pyruvate + Homocysteine in the cytosol. Cystathionine L-homocysteine-lyase (deaminating) (EC 4.4.1.8), encoded by 999378_._3_._peg_._971.
- S-Adenosyl-L-methionine + Tetrahydropteroyltri-L-glutamate => S-Adenosyl-homocysteine + H+ + 5-Methyltetrahydropteroyltri-L-glutamate in the cytosol. Methyltransferase (EC 2.1.1.-), encoded by 999378_._3_._peg_._674.
- S-Adenosyl-homocysteine + H+ + Menaquinone 7 => S-Adenosyl-L-methionine + 2dmmq7 in the cytosol. S-adenosylmethione:2-demthylmenaquinone methyltransferase (menaquinone 7), no gene assigned.
- NADH + CO2 + PPi + H+ + 2dmmq7 => NAD + 1-4-Dihydroxy-2-naphthoate + all-trans-Heptaprenyl diphosphate in the cytosol. 1,4-dihydroxy-2-naphthoate octaprenyltransferase, no gene assigned.
- ATP + H2CO3 + Holo-[carboxylase] <=> ADP + Phosphate + H+ + Carboxybiotin-carboxyl-carrier protein in the cytosol. biotin-carboxyl-carrier-protein:carbon-dioxide ligase (ADP-forming) (EC 6.3.4.14), encoded by 999378_._3_._peg_._2212 and 999378_._3_._peg_._2214.
- Acetyl-CoA + Carboxybiotin-carboxyl-carrier protein => Malonyl-CoA + Holo-[carboxylase] in the cytosol. Acetyl-CoA:carbon-dioxide ligase (ADP-forming) (EC 6.4.1.2), encoded by 999378_._3_._peg_._2210 and 999378_._3_._peg_._2211.
- ADPglucose + glycogen(n-1) <=> ADP + Glycogen in the cytosol. glycogen synthase (ADPGlc) (EC 2.4.1.21), encoded by 999378_._3_._peg_._2120.
- Phosphate + Glycogen <=> Glucose-1-phosphate + glycogen(n-1) in the cytosol. 1,4-alpha-glucan-branching enzyme, encoded by 999378_._3_._peg_._2119.